Pathway: Nicotinate and nicotinamide metabolism - Paenibacillus mucilaginosus K02
KEGG pathway pmw00760
Organism: Paenibacillus mucilaginosus K02 (Prokaryotes > Bacteria > Bacilli > Paenibacillus)
Genes are placed on KEGG's reference pathway by orthology. The organism may not use every step.
Class: Metabolism > Metabolism of cofactors and vitamins

NAD biosynthesis, aspartate => quinolinate => NAD (module M00115, complete in this genome)
1. L-Aspartate => Iminoaspartate. L-Aspartate + Oxygen <=> Iminoaspartate + Hydrogen peroxide (R00481, EC 1.4.3.16). Catalysed by L-aspartate oxidase: B2K_35910.
2. Iminoaspartate => Quinolinate. Quinolinate + 2 H2O + Orthophosphate <=> Iminoaspartate + Glycerone phosphate (R04292, EC 2.5.1.72). Catalysed by quinolinate synthase: B2K_35915.
3. Quinolinate => Nicotinate D-ribonucleotide. Nicotinate D-ribonucleotide + Diphosphate + CO2 <=> Quinolinate + 5-Phospho-alpha-D-ribose 1-diphosphate (R03348, EC 2.4.2.19). Catalysed by nicotinate-nucleotide pyrophosphorylase (carboxylating): B2K_35905.
4. Nicotinate D-ribonucleotide <=> Deamino-NAD+. ATP + Nicotinate D-ribonucleotide <=> Diphosphate + Deamino-NAD+ (R03005, EC 2.7.7.1, 2.7.7.18). Catalysed by nicotinate-nucleotide adenylyltransferase: B2K_28640; HTH-type transcriptional regulator, transcriptional repressor of NAD biosynthesis genes: B2K_33225.
5. Deamino-NAD+ => NAD+. ATP + Deamino-NAD+ + Ammonia <=> AMP + Diphosphate + NAD+ (R00189, EC 6.3.1.5). Catalysed by NAD+ synthase: B2K_02375.

Further reactions
* Nicotinate D-ribonucleotide <=> Nicotinate. Nicotinate D-ribonucleotide + Diphosphate + ADP + Orthophosphate <=> Nicotinate + 5-Phospho-alpha-D-ribose 1-diphosphate + ATP + H2O + H+ (R01724, EC 6.3.4.21). Catalysed by nicotinate phosphoribosyltransferase: B2K_26020.
* Nicotinate D-ribonucleotide => Nicotinate D-ribonucleoside. Nicotinate D-ribonucleotide + H2O <=> Nicotinate D-ribonucleoside + Orthophosphate (R03346, EC 3.1.3.5). Catalysed by 5'-nucleotidase: B2K_07505; 2',3'-cyclic-nucleotide 2'-phosphodiesterase / 3'-nucleotidase / 5'-nucleotidase: B2K_30200; 5'-nucleotidase / UDP-sugar diphosphatase: B2K_34995.
* Nicotinate D-ribonucleoside <=> Nicotinate. Nicotinate D-ribonucleoside + Orthophosphate <=> Nicotinate + alpha-D-Ribose 1-phosphate + H+ (R02295, EC 2.4.2.1). Catalysed by purine-nucleoside phosphorylase: B2K_14975, B2K_14980; purine-nucleoside phosphorylase: deoD (B2K_24335).
* Nicotinamide D-ribonucleotide <=> NAD+. ATP + Nicotinamide D-ribonucleotide <=> Diphosphate + NAD+ (R00137, EC 2.7.7.1, 2.7.7.18). Catalysed by nicotinate-nucleotide adenylyltransferase: B2K_28640; HTH-type transcriptional regulator, transcriptional repressor of NAD biosynthesis genes: B2K_33225.
* NAD+ => NADP+. ATP + NAD+ <=> ADP + NADP+ (R00104, EC 2.7.1.23). Catalysed by NAD+ kinase: ppnK (B2K_05205).
* NAD+ => Nicotinamide. NAD+ + Histone N6-acetyl-L-lysine + H2O <=> Nicotinamide + Histone-L-lysine + O-Acetyl-ADP-ribose + H+ (R10633, EC 2.3.1.286). Catalysed by NAD-dependent protein deacetylase/lipoamidase: B2K_33675, B2K_34255.
* NAD+ => Nicotinamide. NAD+ + Protein N6-acetyl-L-lysine + H2O <=> Nicotinamide + Protein lysine + O-Acetyl-ADP-ribose + H+ (R10634, EC 2.3.1.286). Catalysed by NAD-dependent protein deacetylase/lipoamidase: B2K_33675, B2K_34255.
* Nicotinamide D-ribonucleotide => Nicotinamide-beta-riboside. Nicotinamide D-ribonucleotide + H2O <=> Nicotinamide-beta-riboside + Orthophosphate (R02323, EC 3.1.3.5). Catalysed by 5'-nucleotidase: B2K_07505; 2',3'-cyclic-nucleotide 2'-phosphodiesterase / 3'-nucleotidase / 5'-nucleotidase: B2K_30200; 5'-nucleotidase / UDP-sugar diphosphatase: B2K_34995.
* Nicotinamide-beta-riboside <=> Nicotinamide. Nicotinamide-beta-riboside + Orthophosphate <=> Nicotinamide + alpha-D-Ribose 1-phosphate (R02294, EC 2.4.2.1). Catalysed by purine-nucleoside phosphorylase: B2K_14975, B2K_14980; purine-nucleoside phosphorylase: deoD.
* Nicotinamide-beta-riboside => Nicotinamide D-ribonucleotide. ATP + Nicotinamide-beta-riboside <=> ADP + Nicotinamide D-ribonucleotide (R02324, EC 2.7.1.22). Catalysed by HTH-type transcriptional regulator, transcriptional repressor of NAD biosynthesis genes: B2K_33225.

Modules complete in this genome
* NAD biosynthesis, aspartate => quinolinate => NAD (M00115)
